Valine, leucine and isoleucine biosynthesis in Nitrosomonas sp. AL212
Subsystem of KBase model GCF_000175095.2, a genome-scale metabolic model of Nitrosomonas sp. AL212. It holds 8 reactions and 6 genes.
The model file names no subsystems; reactions are grouped by the subsystem or pathway that their identifiers have in BiGG, VMH, KEGG or MetaCyc, so a group may be only a fragment of its pathway.

1. acetyl-CoA:3-methyl-2-oxobutanoate C-acetyltransferase (thioester-hydrolysing, carboxymethyl-forming) (rxn00902_c0), EC 2.3.3.13, 4.1.3.12
   H2O + Acetyl-CoA + 3-Methyl-2-oxobutanoate => CoA + H+ + 2-Isopropylmalate  (cytosol)
   Genes: NAL212_RS09995
   KEGG R01213

2. 2-Isopropylmalate hydro-lyase (rxn02789_c0), EC 4.2.1.33
   2-Isopropylmalate <=> H2O + 2-Isopropylmaleate  (cytosol)
   Genes: NAL212_RS04030 or NAL212_RS04025 or (NAL212_RS04030 and NAL212_RS04025)
   KEGG R03968

3. 3-Isopropylmalate hydro-lyase (rxn02811_c0), EC 4.2.1.33
   3-Isopropylmalate <=> H2O + 2-Isopropylmaleate  (cytosol)
   Genes: NAL212_RS04030 or NAL212_RS04025 or (NAL212_RS04030 and NAL212_RS04025)
   KEGG R04001

4. (S)-2-Aceto-2-hydroxybutanoate:NADP+ oxidoreductase (isomerizing) (rxn03436_c0), EC 1.1.1.86, 5.4.99.3
   2-Aceto-2-hydroxybutanoate <=> (R)-3-Hydroxy-3-methyl-2-oxopentanoate  (cytosol)
   Genes: NAL212_RS10010
   KEGG R05069

5. (R)-2,3-Dihydroxy-3-methylpentanoate:NADP+ oxidoreductase (isomerizing) (rxn03435_c0), EC 1.1.1.86
   NADP + 2,3-Dihydroxy-3-methylvalerate <=> NADPH + H+ + (R)-3-Hydroxy-3-methyl-2-oxopentanoate  (cytosol)
   Genes: NAL212_RS10010
   KEGG R05068

6. 3-Isopropylmalate:NAD+ oxidoreductase (rxn03062_c0), EC 1.1.1.85
   NAD + 3-Isopropylmalate <=> NADH + H+ + 2-isopropyl-3-oxosuccinate  (cytosol)
   Genes: NAL212_RS04035
   KEGG R04426

7. (R)-2,3-Dihydroxy-3-methylpentanoate hydro-lyase (rxn03437_c0), EC 4.2.1.9
   2,3-Dihydroxy-3-methylvalerate => H2O + 3MOP  (cytosol)
   Genes: NAL212_RS10730
   KEGG R05070

8. (R)-2,3-Dihydroxy-3-methylbutanoate:NADP+ oxidoreductase (isomerizing) (rxn03068_c0), EC 1.1.1.86
   NADP + 2,3-Dihydroxy-isovalerate <=> NADPH + H+ + 2-Oxo-3-hydroxyisovalerate  (cytosol)
   Genes: NAL212_RS10010
   KEGG R04440